Ubiquinone and other terpenoid-quinone biosynthesis in Helicobacter pylori Hp M4
Subsystem of AGORA2 Helicobacter pylori Hp M4, a genome-scale metabolic model of Helicobacter pylori Hp M4, version 2.01. It holds 19 reactions and 8 genes.
Reactions are grouped by the subsystem they have in other AGORA2 strains.

1. S-adenosylmethione:2-demthylmenaquinone methyltransferase (menaquinone 8)
   2-Demethylmenaquinone 8 + S-Adenosyl-L-methionine <=> S-Adenosyl-L-homocysteine + H+ + Menaquinone 8  (cytoplasm)
   Genes: 992120.3.50.peg
   MetaNetX MNXR68360

2. Chorismate dehydratase
   chorismate => 3-[(1-Carboxyvinyl)oxy]benzoate + H2O  (cytoplasm)
   Genes: 992120.3.1056.peg

3. Aminodeoxyfutalosine synthase
   3-[(1-Carboxyvinyl)oxy]benzoate + S-Adenosyl-L-methionine + H2O => 6-Amino-6-deoxyfutalosine + Bicarbonate + L-methionine  (cytoplasm)
   Genes: 992120.3.846.peg

4. Aminodeoxyfutalosine deaminase
   6-Amino-6-deoxyfutalosine + H2O => Futalosinate + Ammonium  (cytoplasm)
   Genes: 992120.3.292.peg

5. Futalosine hydrolase
   Futalosinate + H2O => Dehypoxanthine futalosinate + Hypoxanthine  (cytoplasm)
   Genes: 992120.3.292.peg

6. Dehypoxanthine futalosine:S-adenosyl-L-methionine oxidoreductase (cyclizing)
   S-Adenosyl-L-methionine + Dehypoxanthine futalosinate => Cyclic dehypoxanthine futalosine + 5-Deoxyadenosine + H+ + L-methionine  (cytoplasm)
   Genes: 992120.3.848.peg

7. 1,4-dihydroxy-6-naphthoate synthase (predicted reaction)
   Cyclic dehypoxanthine futalosine => 1,4-dihydroxy-6-naphthoate + D-Glyceraldehyde  (cytoplasm)
   Genes: 992120.3.352.peg

8. 1,4-dihydroxy-6-naphthoate octaprenyltransferase (predicted reaction)
   1,4-dihydroxy-6-naphthoate + H+ + all-trans-Octaprenyl diphosphate => 2-Demethylmenaquinol 8 + CO2 + Diphosphate  (cytoplasm)
   Genes: 992120.3.953.peg or 992120.3.1644.peg

9. S-adenosylmethione:2-demthylmenaquinole methyltransferase (menaquinone 8), EC 2.1.1.163
   2-Demethylmenaquinol 8 + S-Adenosyl-L-methionine => S-Adenosyl-L-homocysteine + H+ + Menaquinol 8  (cytoplasm)
   MetaNetX MNXR710

10. Aminodeoxyfutalosine nucleosidase
   6-Amino-6-deoxyfutalosine + H2O => Adenine + Dehypoxanthine futalosinate + H+  (cytoplasm)
   Genes: 992120.3.292.peg

11. Chorismate pyruvate lyase, EC 4.1.3.40
   chorismate => 4-hydroxybenzoate + Pyruvate  (cytoplasm)
   MetaNetX MNXR1161

12. Hydroxybenzoate octaprenyltransferase, EC 2.5.1.39
   4-hydroxybenzoate + all-trans-Octaprenyl diphosphate => 3-Octaprenyl-4-hydroxybenzoate + Diphosphate  (cytoplasm)
   MetaNetX MNXR55621

13. Octaprenyl-hydroxybenzoate decarboxylase, EC 4.1.1.-
   3-Octaprenyl-4-hydroxybenzoate + H+ => 2-Octaprenylphenol + CO2  (cytoplasm)
   MetaNetX MNXR3978

14. 2-Octaprenylphenol hydroxylase (anaerobic)
   2-Octaprenylphenol + 2 ATP + 3 H2O + NAD+ => 2-Octaprenyl-6-hydroxyphenol + 2 ADP + 3 H+ + NADH + 2 phosphate  (cytoplasm)
   MetaNetX MNXR3981

15. 2-octaprenyl-6-hydroxyphenol methylase, EC 2.1.1.222, 2.1.1.64
   2-Octaprenyl-6-hydroxyphenol + S-Adenosyl-L-methionine => 2-Octaprenyl-6-methoxyphenol + S-Adenosyl-L-homocysteine + H+  (cytoplasm)
   MetaNetX MNXR3953

16. 2-octaprenyl-6-methoxyphenol hydroxylase (anaerobic), EC 1.14.13.-
   2-Octaprenyl-6-methoxyphenol + 2 ATP + 3 H2O + NAD+ => 2-Octaprenyl-6-methoxy-1,4-benzoquinol + 2 ADP + 3 H+ + NADH + 2 phosphate  (cytoplasm)

17. 2-Octaprenyl-6-methoxy-benzoquinol methylase, EC 2.1.1.201
   2-Octaprenyl-6-methoxy-1,4-benzoquinol + S-Adenosyl-L-methionine => 2-Octaprenyl-3-methyl-6-methoxy- 1,4-benzoquinol + S-Adenosyl-L-homocysteine + H+  (cytoplasm)
   MetaNetX MNXR69584

18. 2-Octaprenyl-3-methyl-6-methoxy-1,4-benzoquinol hydroxylase (anaerobic), EC 1.14.13.-
   2-Octaprenyl-3-methyl-6-methoxy- 1,4-benzoquinol + 2 ATP + 3 H2O + NAD+ => 2-Octaprenyl-3-methyl-5-hydroxy-6-methoxy-1,4-benzoquinol + 2 ADP + 3 H+ + NADH + 2 phosphate  (cytoplasm)
   MetaNetX MNXR69587

19. 3-Dimethylubiquinonol 3-methyltransferase, EC 2.1.1.64
   2-Octaprenyl-3-methyl-5-hydroxy-6-methoxy-1,4-benzoquinol + S-Adenosyl-L-methionine => S-Adenosyl-L-homocysteine + H+ + Ubiquinol-8  (cytoplasm)
   MetaNetX MNXR1632